Reactions with no subsystem in Saccharomyces cerevisiae S288C (part 3 of 25)
Subsystem of GECKO model of TFA model of The Consensus Genome-Scale Metabolic Model of Yeast (SchubertP/DeleteriousGenes), a genome-scale metabolic model of Saccharomyces cerevisiae S288C. It holds 4794 reactions and 1145 genes.

reaction | equation | compartment | EC | gene rule | PMID
(continued) coupling for R_r_4619 + 999.99 ∆rG' reverse coupling for R_r_4619 + 999.99 ∆rG' forward coupling for R_r_4623 + 999.99 ∆rG' reverse coupling for R_r_4623 + 999.99 ∆rG' forward coupling for R_r_4624 + 999.99 ∆rG' reverse coupling for R_r_4624 + 999.99 ∆rG' forward coupling for R_r_4630 + 999.99 ∆rG' reverse coupling for R_r_4630 + 999.99 ∆rG' forward coupling for R_r_4649 + 999.99 ∆rG' forward coupling for R_r_4651 + 999.99 ∆rG' forward coupling for R_r_4652 + 999.99 ∆rG' forward coupling for R_r_4653 + 999.99 ∆rG' forward coupling for R_r_4654 + 999.99 ∆rG' forward coupling for R_r_4669 + 999.99 ∆rG' forward coupling for R_r_4670 + 999.99 ∆rG' forward coupling for R_r_4671 + 999.99 ∆rG' forward coupling for R_r_4672 + 999.99 ∆rG' forward coupling for R_r_4678 + 999.99 ∆rG' reverse coupling for R_r_4678 + 999.99 ∆rG' forward coupling for R_r_4679 + 999.99 ∆rG' reverse coupling for R_r_4679 + 999.99 ∆rG' forward coupling for R_r_4717 + 999.99 ∆rG' reverse coupling for R_r_4717 + 999.99 ∆rG' forward coupling for R_r_4719 + 999.99 ∆rG' reverse coupling for R_r_4719 + 999.99 ∆rG' forward coupling for R_r_4747 + 999.99 ∆rG' forward coupling for R_r_4748 + 999.99 ∆rG' forward coupling for R_r_4750 + 999.99 ∆rG' reverse coupling for R_r_4750 + 999.99 ∆rG' forward coupling for R_r_4751 + 999.99 ∆rG' forward coupling for R_r_4755 + 999.99 ∆rG' forward coupling for R_r_4756 + 999.99 ∆rG' forward coupling for R_r_4757 + 999.99 ∆rG' reverse coupling for R_r_4757 + 999.99 ∆rG' forward coupling for R_r_4758 + 999.99 ∆rG' reverse coupling for R_r_4758 + 999.99 ∆rG' forward coupling for R_r_4761 + 999.99 ∆rG' forward coupling for R_r_4762 + 999.99 ∆rG' reverse coupling for R_r_4762 + 999.99 ∆rG' forward coupling for R_r_4764 + 999.99 ∆rG' forward coupling for R_r_4765 + 999.99 ∆rG' forward coupling for R_r_4766 + 999.99 ∆rG' forward coupling for R_r_4767 + 999.99 ∆rG' forward coupling for R_r_4768 + 999.99 ∆rG' forward coupling for R_r_4769 + 999.99 ∆rG' forward coupling for R_tx_23camp_e2c + 999.99 ∆rG' reverse coupling for R_tx_23camp_e2c + 999.99 ∆rG' forward coupling for R_tx_23cgmp_e2c + 999.99 ∆rG' reverse coupling for R_tx_23cgmp_e2c + 999.99 ∆rG' forward coupling for R_tx_3amp_e2c + 999.99 ∆rG' reverse coupling for R_tx_3amp_e2c + 999.99 ∆rG' forward coupling for R_tx_44mzym_e2c + 999.99 ∆rG' reverse coupling for R_tx_44mzym_e2c + 999.99 ∆rG' forward coupling for R_tx_4hoxpacd_c2e + 999.99 ∆rG' reverse coupling for R_tx_4hoxpacd_c2e + 999.99 ∆rG' forward coupling for R_tx_5fthf_e2c + 999.99 ∆rG' reverse coupling for R_tx_5fthf_e2c + 999.99 ∆rG' forward coupling for R_tx_ac_c2er + 999.99 ∆rG' reverse coupling for R_tx_ac_c2er + 999.99 ∆rG' forward coupling for R_tx_ac_c2n + 999.99 ∆rG' reverse coupling for R_tx_ac_c2n + 999.99 ∆rG' forward coupling for R_tx_acac_e2c + 999.99 ∆rG' reverse coupling for R_tx_acac_e2c + 999.99 ∆rG' forward coupling for R_tx_adp_c2ce + 999.99 ∆rG' reverse coupling for R_tx_adp_c2ce + 999.99 ∆rG' forward coupling for R_tx_adp_c2er + 999.99 ∆rG' reverse coupling for R_tx_adp_c2er + 999.99 ∆rG' forward coupling for R_tx_adp_c2gm + 999.99 ∆rG' reverse coupling for R_tx_adp_c2gm + 999.99 ∆rG' forward coupling for R_tx_adp_c2n + 999.99 ∆rG' reverse coupling for R_tx_adp_c2n + 999.99 ∆rG' forward coupling for R_tx_adp_c2vm + 999.99 ∆rG' reverse coupling for R_tx_adp_c2vm + 999.99 ∆rG' forward coupling for R_tx_ahcys_c2erm + 999.99 ∆rG' reverse coupling for R_tx_ahcys_c2erm + 999.99 ∆rG' forward coupling for R_tx_akg_c2n + 999.99 ∆rG' reverse coupling for R_tx_akg_c2n + 999.99 ∆rG' forward coupling for R_tx_akg_e2c + 999.99 ∆rG' reverse coupling for R_tx_akg_e2c + 999.99 ∆rG' forward coupling for R_tx_amet_c2erm + 999.99 ∆rG' reverse coupling for R_tx_amet_c2erm + 999.99 ∆rG' forward coupling for R_tx_amp_c2erm + 999.99 ∆rG' reverse coupling for R_tx_amp_c2erm + 999.99 ∆rG' forward coupling for R_tx_amp_c2lp + 999.99 ∆rG' reverse coupling for R_tx_amp_c2lp + 999.99 ∆rG' forward coupling for R_tx_arachcoa_c2erm + 999.99 ∆rG' reverse coupling for R_tx_arachcoa_c2erm + 999.99 ∆rG' forward coupling for R_tx_arachcoa_ce2c + 999.99 ∆rG' reverse coupling for R_tx_arachcoa_ce2c + 999.99 ∆rG' forward coupling for R_tx_arg__L_v2c + 999.99 ∆rG' reverse coupling for R_tx_arg__L_v2c + 999.99 ∆rG' forward coupling for R_tx_atp_c2ce + 999.99 ∆rG' reverse coupling for R_tx_atp_c2ce + 999.99 ∆rG' forward coupling for R_tx_atp_c2er + 999.99 ∆rG' reverse coupling for R_tx_atp_c2er + 999.99 ∆rG' forward coupling for R_tx_atp_c2erm + 999.99 ∆rG' reverse coupling for R_tx_atp_c2erm + 999.99 ∆rG' forward coupling for R_tx_atp_c2gm + 999.99 ∆rG' reverse coupling for R_tx_atp_c2gm + 999.99 ∆rG' forward coupling for R_tx_atp_c2lp + 999.99 ∆rG' reverse coupling for R_tx_atp_c2lp + 999.99 ∆rG' forward coupling for R_tx_atp_c2vm + 999.99 ∆rG' reverse coupling for R_tx_atp_c2vm + 999.99 ∆rG' forward coupling for R_tx_btcoa_p2m + 999.99 ∆rG' reverse coupling for R_tx_btcoa_p2m + 999.99 ∆rG' forward coupling for R_tx_but_c2p + 999.99 ∆rG' reverse coupling for R_tx_but_c2p + 999.99 ∆rG' forward coupling for R_tx_cbp_e2c + 999.99 ∆rG' reverse coupling for R_tx_cbp_e2c + 999.99 ∆rG' forward coupling for R_tx_cdp_c2erm + 999.99 ∆rG' reverse coupling for R_tx_cdp_c2erm + 999.99 ∆rG' forward coupling for R_tx_cdpchol_c2erm + 999.99 ∆rG' reverse coupling for R_tx_cdpchol_c2erm + 999.99 ∆rG' forward coupling for R_tx_cdpea_c2erm + 999.99 ∆rG' reverse coupling for R_tx_cdpea_c2erm + 999.99 ∆rG' forward coupling for R_tx_chol_ce2c + 999.99 ∆rG' reverse coupling for R_tx_chol_ce2c + 999.99 ∆rG' forward coupling for R_tx_cit_e2c + 999.99 ∆rG' reverse coupling for R_tx_cit_e2c + 999.99 ∆rG' forward coupling for R_tx_cmp_c2erm + 999.99 ∆rG' reverse coupling for R_tx_cmp_c2erm + 999.99 ∆rG' forward coupling for R_tx_cmp_m2mm + 999.99 ∆rG' reverse coupling for R_tx_cmp_m2mm + 999.99 ∆rG' forward coupling for R_tx_co2_c2erm + 999.99 ∆rG' reverse coupling for R_tx_co2_c2erm + 999.99 ∆rG' forward coupling for R_tx_co2_c2gm + 999.99 ∆rG' reverse coupling for R_tx_co2_c2gm + 999.99 ∆rG' forward coupling for R_tx_co2_c2mm + 999.99 ∆rG' reverse coupling for R_tx_co2_c2mm + 999.99 ∆rG' forward coupling for R_tx_co2_c2vm + 999.99 ∆rG' reverse coupling for R_tx_co2_c2vm + 999.99 ∆rG' forward coupling for R_tx_coa_c2erm + 999.99 ∆rG' reverse coupling for R_tx_coa_c2erm + 999.99 ∆rG' forward coupling for R_tx_coa_mm2c + 999.99 ∆rG' reverse coupling for R_tx_coa_mm2c + 999.99 ∆rG' forward coupling for R_tx_ctp_c2erm + 999.99 ∆rG' reverse coupling for R_tx_ctp_c2erm + 999.99 ∆rG' forward coupling for R_tx_ctp_m2mm + 999.99 ∆rG' reverse coupling for R_tx_ctp_m2mm + 999.99 ∆rG' forward coupling for R_tx_dann_e2c + 999.99 ∆rG' reverse coupling for R_tx_dann_e2c + 999.99 ∆rG' forward coupling for R_tx_dccoa_p2m + 999.99 ∆rG' reverse coupling for R_tx_dccoa_p2m + 999.99 ∆rG' forward coupling for R_tx_ddcacoa_c2erm + 999.99 ∆rG' reverse coupling for R_tx_ddcacoa_c2erm + 999.99 ∆rG' forward coupling for R_tx_ddcacoa_c2lp + 999.99 ∆rG' reverse coupling for R_tx_ddcacoa_c2lp + 999.99 ∆rG' forward coupling for R_tx_dhap_c2erm + 999.99 ∆rG' reverse coupling for R_tx_dhap_c2erm + 999.99 ∆rG' forward coupling for R_tx_dhap_c2lp + 999.99 ∆rG' reverse coupling for R_tx_dhap_c2lp + 999.99 ∆rG' forward coupling for R_tx_epist_c2erm + 999.99 ∆rG' reverse coupling for R_tx_epist_c2erm + 999.99 ∆rG' forward coupling for R_tx_epist_erm2lp + 999.99 ∆rG' reverse coupling for R_tx_epist_erm2lp + 999.99 ∆rG' forward coupling for R_tx_ergst_c2erm + 999.99 ∆rG' reverse coupling for R_tx_ergst_c2erm + 999.99 ∆rG' forward coupling for R_tx_ergst_c2lp + 999.99 ∆rG' reverse coupling for R_tx_ergst_c2lp + 999.99 ∆rG' forward coupling for R_tx_ergst_ce2c + 999.99 ∆rG' reverse coupling for R_tx_ergst_ce2c + 999.99 ∆rG' forward coupling for R_tx_ergst_er2erm + 999.99 ∆rG' reverse coupling for R_tx_ergst_er2erm + 999.99 ∆rG' forward coupling for R_tx_ergtetrol_e2c + 999.99 ∆rG' reverse coupling for R_tx_ergtetrol_e2c + 999.99 ∆rG' forward coupling for R_tx_eth_c2e + 999.99 ∆rG' reverse coupling for R_tx_eth_c2e + 999.99 ∆rG' forward coupling for R_tx_eth_m2c + 999.99 ∆rG' reverse coupling for R_tx_eth_m2c + 999.99 ∆rG' forward coupling for R_tx_ethac_c2e + 999.99 ∆rG' forward coupling for R_tx_ethac_m2c + 999.99 ∆rG' forward coupling for R_tx_fecost_c2erm + 999.99 ∆rG' reverse coupling for R_tx_fecost_c2erm + 999.99 ∆rG' forward coupling for R_tx_fecost_ce2c + 999.99 ∆rG' reverse coupling for R_tx_fecost_ce2c + 999.99 ∆rG' forward coupling for R_tx_fecost_erm2lp + 999.99 ∆rG' reverse coupling for R_tx_fecost_erm2lp + 999.99 ∆rG' forward coupling for R_tx_frdp_c2lp + 999.99 ∆rG' reverse coupling for R_tx_frdp_c2lp + 999.99 ∆rG' forward coupling for R_tx_fru_c2v + 999.99 ∆rG' reverse coupling for R_tx_fru_c2v + 999.99 ∆rG' forward coupling for R_tx_g1p_e2c + 999.99 ∆rG' reverse coupling for R_tx_g1p_e2c + 999.99 ∆rG' forward coupling for R_tx_g3pc_ce2c + 999.99 ∆rG' reverse coupling for R_tx_g3pc_ce2c + 999.99 ∆rG' forward coupling for R_tx_g3pc_erm2c + 999.99 ∆rG' reverse coupling for R_tx_g3pc_erm2c + 999.99 ∆rG' forward coupling for R_tx_g3pi_ce2c + 999.99 ∆rG' reverse coupling for R_tx_g3pi_ce2c + 999.99 ∆rG' forward coupling for R_tx_g6p_e2c + 999.99 ∆rG' reverse coupling for R_tx_g6p_e2c + 999.99 ∆rG' forward coupling for R_tx_gal_c2v + 999.99 ∆rG' reverse coupling for R_tx_gal_c2v + 999.99 ∆rG' forward coupling for R_tx_gln__L_c2n + 999.99 ∆rG' reverse coupling for R_tx_gln__L_c2n + 999.99 ∆rG' forward coupling for R_tx_glu__L_c2n + 999.99 ∆rG' reverse coupling for R_tx_glu__L_c2n + 999.99 ∆rG' forward coupling for R_tx_glyc1p_e2c + 999.99 ∆rG' reverse coupling for R_tx_glyc1p_e2c + 999.99 ∆rG' forward coupling for R_tx_glyc3p_c2erm + 999.99 ∆rG' reverse coupling for R_tx_glyc3p_c2erm + 999.99 ∆rG' forward coupling for R_tx_glyc3p_c2lp + 999.99 ∆rG' reverse coupling for R_tx_glyc3p_c2lp + 999.99 ∆rG' forward coupling for R_tx_glyc3p_m2mm + 999.99 ∆rG' reverse coupling for R_tx_glyc3p_m2mm + 999.99 ∆rG' forward coupling for R_tx_glyc_lp2c + 999.99 ∆rG' reverse coupling for R_tx_glyc_lp2c + 999.99 ∆rG' forward coupling for R_tx_gthrd_c2er + 999.99 ∆rG' reverse coupling for R_tx_gthrd_c2er + 999.99 ∆rG' forward coupling for R_tx_gthrd_c2v + 999.99 ∆rG' reverse coupling for R_tx_gthrd_c2v + 999.99 ∆rG' forward coupling for R_tx_h2s_c2e + 999.99 ∆rG' forward coupling for R_tx_h2s_c2m + 999.99 ∆rG' reverse coupling for R_tx_h2s_c2m + 999.99 ∆rG' forward coupling for R_tx_h_c2ce + 999.99 ∆rG' reverse coupling for R_tx_h_c2ce + 999.99 ∆rG' forward coupling for R_tx_h_c2erm + 999.99 ∆rG' reverse coupling for R_tx_h_c2erm + 999.99 ∆rG' forward coupling for R_tx_h_c2gm + 999.99 ∆rG' reverse coupling for R_tx_h_c2gm + 999.99 ∆rG' forward coupling for R_tx_h_c2vm + 999.99 ∆rG' reverse coupling for R_tx_h_c2vm + 999.99 ∆rG' forward coupling for R_tx_h_m2mm + 999.99 ∆rG' reverse coupling for R_tx_h_m2mm + 999.99 ∆rG' forward coupling for R_tx_hdca_c2erm + 999.99 ∆rG' reverse coupling for R_tx_hdca_c2erm + 999.99 ∆rG' forward coupling for R_tx_hdca_c2lp + 999.99 ∆rG' reverse coupling for R_tx_hdca_c2lp + 999.99 ∆rG' forward coupling for R_tx_hdca_ce2c + 999.99 ∆rG' reverse coupling for R_tx_hdca_ce2c + 999.99 ∆rG' forward coupling for R_tx_hdca_mm2c + 999.99 ∆rG' reverse coupling for R_tx_hdca_mm2c + 999.99 ∆rG' forward coupling for R_tx_hexccoa_c2er + 999.99 ∆rG' reverse coupling for R_tx_hexccoa_c2er + 999.99 ∆rG' forward coupling for R_tx_hexccoa_c2erm + 999.99 ∆rG' reverse coupling for R_tx_hexccoa_c2erm + 999.99 ∆rG' forward coupling for R_tx_hexccoa_ce2c + 999.99 ∆rG' reverse coupling for R_tx_hexccoa_ce2c + 999.99 ∆rG' forward coupling for R_tx_hexccoa_lp2c + 999.99 ∆rG' reverse coupling for R_tx_hexccoa_lp2c + 999.99 ∆rG' forward coupling for R_tx_his__L_v2c + 999.99 ∆rG' reverse coupling for R_tx_his__L_v2c + 999.99 ∆rG' forward coupling for R_tx_hxcoa_p2m + 999.99 ∆rG' reverse coupling for R_tx_hxcoa_p2m + 999.99 ∆rG' forward coupling for R_tx_ile__L_v2c + 999.99 ∆rG' reverse coupling for R_tx_ile__L_v2c + 999.99 ∆rG' forward coupling for R_tx_inost_c2erm + 999.99 ∆rG' reverse coupling for R_tx_inost_c2erm + 999.99 ∆rG' forward coupling for R_tx_lanost_c2erm + 999.99 ∆rG' reverse coupling for R_tx_lanost_c2erm + 999.99 ∆rG' forward coupling for R_tx_lanost_erm2lp + 999.99 ∆rG' reverse coupling for R_tx_lanost_erm2lp + 999.99 ∆rG' forward coupling for R_tx_leu__L_v2c + 999.99 ∆rG' reverse coupling for R_tx_leu__L_v2c + 999.99 ∆rG' forward coupling for R_tx_lgnc_ce2erm + 999.99 ∆rG' reverse coupling for R_tx_lgnc_ce2erm + 999.99 ∆rG' forward coupling for R_tx_lgnc_erm2er + 999.99 ∆rG' reverse coupling for R_tx_lgnc_erm2er + 999.99 ∆rG' forward coupling for R_tx_lgnc_erm2lp + 999.99 ∆rG' reverse coupling for R_tx_lgnc_erm2lp + 999.99 ∆rG' forward coupling for R_tx_lys__L_v2c + 999.99 ∆rG' reverse coupling for R_tx_lys__L_v2c + 999.99 ∆rG' forward coupling for R_tx_malcoa_c2erm + 999.99 ∆rG' reverse coupling for R_tx_malcoa_c2erm + 999.99 ∆rG' forward coupling for R_tx_man6p_c2v + 999.99 ∆rG' reverse coupling for R_tx_man6p_c2v + 999.99 ∆rG' forward coupling for R_tx_man6p_e2c + 999.99 ∆rG' reverse coupling for R_tx_man6p_e2c + 999.99 ∆rG' forward coupling for R_tx_met__L_c2v + 999.99 ∆rG' reverse coupling for R_tx_met__L_c2v + 999.99 ∆rG' forward coupling for R_tx_mi1p__D_er2c + 999.99 ∆rG' reverse coupling for R_tx_mi1p__D_er2c + 999.99 ∆rG' forward coupling for R_tx_minohp_e2c + 999.99 ∆rG' reverse coupling for R_tx_minohp_e2c + 999.99 ∆rG' forward coupling for R_tx_nad_c2erm + 999.99 ∆rG' reverse coupling for R_tx_nad_c2erm + 999.99 ∆rG' forward coupling for R_tx_nadh_c2erm + 999.99 ∆rG' reverse coupling for R_tx_nadh_c2erm + 999.99 ∆rG' forward coupling for R_tx_nadp_c2erm + 999.99 ∆rG' reverse coupling for R_tx_nadp_c2erm + 999.99 ∆rG' forward coupling for R_tx_nadp_c2lp + 999.99 ∆rG' reverse coupling for R_tx_nadp_c2lp + 999.99 ∆rG' forward coupling for R_tx_nadph_c2erm + 999.99 ∆rG' reverse coupling for R_tx_nadph_c2erm + 999.99 ∆rG' forward coupling for R_tx_nadph_c2lp + 999.99 ∆rG' reverse coupling for R_tx_nadph_c2lp + 999.99 ∆rG' forward coupling for R_tx_nmn_c2p + 999.99 ∆rG' reverse coupling for R_tx_nmn_c2p + 999.99 ∆rG' forward coupling for R_tx_o2_c2erm + 999.99 ∆rG' reverse coupling for R_tx_o2_c2erm + 999.99 ∆rG' forward coupling for R_tx_occoa_p2m + 999.99 ∆rG' reverse coupling for R_tx_occoa_p2m + 999.99 ∆rG' forward coupling for R_tx_ocdca_c2erm + 999.99 ∆rG' reverse coupling for R_tx_ocdca_c2erm + 999.99 ∆rG' forward coupling for R_tx_ocdca_c2lp + 999.99 ∆rG' reverse coupling for R_tx_ocdca_c2lp + 999.99 ∆rG' forward coupling for R_tx_ocdca_c2p + 999.99 ∆rG' reverse coupling for R_tx_ocdca_c2p + 999.99 ∆rG' forward coupling for R_tx_ocdca_ce2c + 999.99 ∆rG' reverse coupling for R_tx_ocdca_ce2c + 999.99 ∆rG' forward coupling for R_tx_ocdca_mm2c + 999.99 ∆rG' reverse coupling for R_tx_ocdca_mm2c + 999.99 ∆rG' forward coupling for R_tx_ocdce9coa_c2erm + 999.99 ∆rG' reverse coupling for R_tx_ocdce9coa_c2erm + 999.99 ∆rG' forward coupling for R_tx_ocdce9coa_c2lp + 999.99 ∆rG' reverse coupling for R_tx_ocdce9coa_c2lp + 999.99 ∆rG' forward coupling for R_tx_ocdce9coa_c2mm + 999.99 ∆rG' reverse coupling for R_tx_ocdce9coa_c2mm + 999.99 ∆rG' forward coupling for R_tx_ocdcea_c2erm + 999.99 ∆rG' reverse coupling for R_tx_ocdcea_c2erm + 999.99 ∆rG' forward coupling for R_tx_ocdcea_c2lp + 999.99 ∆rG' reverse coupling for R_tx_ocdcea_c2lp + 999.99 ∆rG' forward coupling for R_tx_ocdcea_c2m + 999.99 ∆rG' reverse coupling for R_tx_ocdcea_c2m + 999.99 ∆rG' forward coupling for R_tx_ocdcea_c2p + 999.99 ∆rG' reverse coupling for R_tx_ocdcea_c2p + 999.99 ∆rG' forward coupling for R_tx_ocdcea_ce2c + 999.99 ∆rG' reverse coupling for R_tx_ocdcea_ce2c + 999.99 ∆rG' forward coupling for R_tx_pi_c2ce + 999.99 ∆rG' reverse coupling for R_tx_pi_c2ce + 999.99 ∆rG' forward coupling for R_tx_pi_c2erm + 999.99 ∆rG' reverse coupling for R_tx_pi_c2erm + 999.99 ∆rG' forward coupling for R_tx_pi_c2gm + 999.99 ∆rG' reverse coupling for R_tx_pi_c2gm + 999.99 ∆rG' forward coupling for R_tx_pi_c2vm + 999.99 ∆rG' reverse coupling for R_tx_pi_c2vm + 999.99 ∆rG' forward coupling for R_tx_pi_er2erm + 999.99 ∆rG' forward coupling for R_tx_pi_m2mm + 999.99 ∆rG' reverse coupling for R_tx_pi_m2mm + 999.99 ∆rG' forward coupling for R_tx_pmtcoa_c2erm + 999.99 ∆rG' reverse coupling for R_tx_pmtcoa_c2erm + 999.99 ∆rG' forward coupling for R_tx_pmtcoa_c2lp + 999.99 ∆rG' reverse coupling for R_tx_pmtcoa_c2lp + 999.99 ∆rG' forward coupling for R_tx_ppal_c2e + 999.99 ∆rG' reverse coupling for R_tx_ppal_c2e + 999.99 ∆rG' forward coupling for R_tx_ppcoa_p2m + 999.99 ∆rG' reverse coupling for R_tx_ppcoa_p2m + 999.99 ∆rG' forward coupling for R_tx_ppi_m2mm + 999.99 ∆rG' reverse coupling for R_tx_ppi_m2mm + 999.99 ∆rG' forward coupling for R_tx_ppoh_c2e + 999.99 ∆rG' reverse coupling for R_tx_ppoh_c2e + 999.99 ∆rG' forward coupling for R_tx_ppoh_m2c + 999.99 ∆rG' reverse coupling for R_tx_ppoh_m2c + 999.99 ∆rG' forward coupling for R_tx_s_4245_c2e + 999.99 ∆rG' reverse coupling for R_tx_s_4245_c2e + 999.99 ∆rG' forward coupling for R_tx_s_4245_m2c + 999.99 ∆rG' reverse coupling for R_tx_s_4245_m2c + 999.99 ∆rG' forward coupling for R_tx_s_4250_p2c + 999.99 ∆rG' reverse coupling for R_tx_s_4250_p2c + 999.99 ∆rG' forward coupling for R_tx_s_4288_c2e + 999.99 ∆rG' reverse coupling for R_tx_s_4288_c2e + 999.99 ∆rG' forward coupling for R_tx_ser__L_c2er + 999.99 ∆rG' reverse coupling for R_tx_ser__L_c2er + 999.99 ∆rG' forward coupling for R_tx_ser__L_c2erm + 999.99 ∆rG' reverse coupling for R_tx_ser__L_c2erm + 999.99 ∆rG' forward coupling for R_tx_stcoa_c2erm + 999.99 ∆rG' reverse coupling for R_tx_stcoa_c2erm + 999.99 ∆rG' forward coupling for R_tx_stcoa_c2lp + 999.99 ∆rG' reverse coupling for R_tx_stcoa_c2lp + 999.99 ∆rG' forward coupling for R_tx_tchola_e2c + 999.99 ∆rG' forward coupling for R_tx_tdcoa_c2erm + 999.99 ∆rG' reverse coupling for R_tx_tdcoa_c2erm + 999.99 ∆rG' forward coupling for R_tx_tdcoa_c2lp + 999.99 ∆rG' reverse coupling for R_tx_tdcoa_c2lp + 999.99 ∆rG' forward coupling for R_tx_tet_e2c + 999.99 ∆rG' reverse coupling for R_tx_tet_e2c + 999.99 ∆rG' forward coupling for R_tx_thr__L_c2v + 999.99 ∆rG' reverse coupling for R_tx_thr__L_c2v + 999.99 ∆rG' forward coupling for R_tx_tre_c2v + 999.99 ∆rG' reverse coupling for R_tx_tre_c2v + 999.99 ∆rG' forward coupling for R_tx_tsul_c2m + 999.99 ∆rG' reverse coupling for R_tx_tsul_c2m + 999.99 ∆rG' forward coupling for R_tx_ttccoa_c2er + 999.99 ∆rG' reverse coupling for R_tx_ttccoa_c2er + 999.99 ∆rG' forward coupling for R_tx_ttccoa_c2erm + 999.99 ∆rG' reverse coupling for R_tx_ttccoa_c2erm + 999.99 ∆rG' forward coupling for R_tx_ttccoa_ce2c + 999.99 ∆rG' reverse coupling for R_tx_ttccoa_ce2c + 999.99 ∆rG' forward coupling for R_tx_ttccoa_lp2c + 999.99 ∆rG' reverse coupling for R_tx_ttccoa_lp2c + 999.99 ∆rG' forward coupling for R_tx_tyr__L_c2p + 999.99 ∆rG' reverse coupling for R_tx_tyr__L_c2p + 999.99 ∆rG' forward coupling for R_tx_tyr__L_v2c + 999.99 ∆rG' reverse coupling for R_tx_tyr__L_v2c + 999.99 ∆rG' forward coupling for R_tx_udpg_c2er + 999.99 ∆rG' reverse coupling for R_tx_udpg_c2er + 999.99 ∆rG' forward coupling for R_tx_ump_c2er + 999.99 ∆rG' reverse coupling for R_tx_ump_c2er + 999.99 ∆rG' forward coupling for R_tx_ump_c2g + 999.99 ∆rG' reverse coupling for R_tx_ump_c2g + 999.99 ∆rG' forward coupling for R_tx_ump_e2c + 999.99 ∆rG' reverse coupling for R_tx_ump_e2c + 999.99 ∆rG' forward coupling for R_tx_zymst_c2erm + 999.99 ∆rG' reverse coupling for R_tx_zymst_c2erm + 999.99 ∆rG' forward coupling for R_tx_zymst_ce2c + 999.99 ∆rG' reverse coupling for R_tx_zymst_ce2c + 999.99 ∆rG' forward coupling for R_tx_zymst_e2ce + 999.99 ∆rG' reverse coupling for R_tx_zymst_e2ce + 999.99 ∆rG' forward coupling for R_tx_zymst_erm2lp + 999.99 ∆rG' reverse coupling for R_tx_zymst_erm2lp + 999.99 ∆rG' forward coupling for R_IPDPtlp + 999.99 ∆rG' reverse coupling for R_IPDPtlp + 999.99 ∆rG' forward coupling for R_UDPter + 999.99 ∆rG' reverse coupling for R_UDPter + 999.99 ∆rG' forward coupling for R_GLCter + 999.99 ∆rG' forward coupling for R_MANter + 999.99 ∆rG' forward coupling for R_GDPter => | cytoplasm | - | - | -
V_DRG_2PGLYCt6: transformed Gibbs energy of reaction for 2PGLYCt6 | ∆rG' for R_2PGLYCt6 <=> ∆rG' forward coupling for R_2PGLYCt6 | cytoplasm | - | - | -
V_DRG_2PGt6: transformed Gibbs energy of reaction for 2PGt6 | ∆rG' for R_2PGt6 <=> ∆rG' forward coupling for R_2PGt6 | cytoplasm | - | - | -
V_DRG_3GMPt6: transformed Gibbs energy of reaction for 3GMPt6 | ∆rG' for R_3GMPt6 <=> ∆rG' forward coupling for R_3GMPt6 | cytoplasm | - | - | -
V_DRG_3UMPt6: transformed Gibbs energy of reaction for 3UMPt6 | ∆rG' for R_3UMPt6 <=> ∆rG' forward coupling for R_3UMPt6 | cytoplasm | - | - | -
V_DRG_4HBZFm: transformed Gibbs energy of reaction for 4HBZFm | ∆rG' for R_4HBZFm <=> ∆rG' forward coupling for R_4HBZFm | cytoplasm | - | - | -
V_DRG_4HTHRS: transformed Gibbs energy of reaction for 4HTHRS | ∆rG' for R_4HTHRS <=> ∆rG' forward coupling for R_4HTHRS | cytoplasm | - | - | -
V_DRG_5AOPt2: transformed Gibbs energy of reaction for 5AOPt2 | ∆rG' for R_5AOPt2 <=> ∆rG' forward coupling for R_5AOPt2 | cytoplasm | - | - | -
V_DRG_6PGCt6: transformed Gibbs energy of reaction for 6PGCt6 | ∆rG' for R_6PGCt6 <=> ∆rG' forward coupling for R_6PGCt6 | cytoplasm | - | - | -
V_DRG_8AONNt2: transformed Gibbs energy of reaction for 8AONNt2 | ∆rG' for R_8AONNt2 <=> ∆rG' forward coupling for R_8AONNt2 | cytoplasm | - | - | -
V_DRG_ACP1e: transformed Gibbs energy of reaction for ACP1e | ∆rG' for R_ACP1e <=> ∆rG' forward coupling for R_ACP1e | cytoplasm | - | - | -
V_DRG_ADEt2: transformed Gibbs energy of reaction for ADEt2 | ∆rG' for R_ADEt2 <=> ∆rG' forward coupling for R_ADEt2 | cytoplasm | - | - | -
V_DRG_ADNt2: transformed Gibbs energy of reaction for ADNt2 | ∆rG' for R_ADNt2 <=> ∆rG' forward coupling for R_ADNt2 | cytoplasm | - | - | -
V_DRG_ALAt2r: transformed Gibbs energy of reaction for ALAt2r | ∆rG' for R_ALAt2r <=> ∆rG' forward coupling for R_ALAt2r | cytoplasm | - | - | -
V_DRG_ALLTNti: transformed Gibbs energy of reaction for ALLTNti | ∆rG' for R_ALLTNti <=> ∆rG' forward coupling for R_ALLTNti | cytoplasm | - | - | -
V_DRG_ALLTTti: transformed Gibbs energy of reaction for ALLTTti | ∆rG' for R_ALLTTti <=> ∆rG' forward coupling for R_ALLTTti | cytoplasm | - | - | -
V_DRG_AMETt2: transformed Gibbs energy of reaction for AMETt2 | ∆rG' for R_AMETt2 <=> ∆rG' forward coupling for R_AMETt2 | cytoplasm | - | - | -
V_DRG_AMID: transformed Gibbs energy of reaction for AMID | ∆rG' for R_AMID <=> ∆rG' forward coupling for R_AMID | cytoplasm | - | - | -
V_DRG_AMPt6: transformed Gibbs energy of reaction for AMPt6 | ∆rG' for R_AMPt6 <=> ∆rG' forward coupling for R_AMPt6 | cytoplasm | - | - | -
V_DRG_ARGPt6: transformed Gibbs energy of reaction for ARGPt6 | ∆rG' for R_ARGPt6 <=> ∆rG' forward coupling for R_ARGPt6 | cytoplasm | - | - | -
V_DRG_ARGt2r: transformed Gibbs energy of reaction for ARGt2r | ∆rG' for R_ARGt2r <=> ∆rG' forward coupling for R_ARGt2r | cytoplasm | - | - | -
V_DRG_ASPt7: transformed Gibbs energy of reaction for ASPt7 | ∆rG' for R_ASPt7 <=> ∆rG' forward coupling for R_ASPt7 | cytoplasm | - | - | -
V_DRG_BTNt2i: transformed Gibbs energy of reaction for BTNt2i | ∆rG' for R_BTNt2i <=> ∆rG' forward coupling for R_BTNt2i | cytoplasm | - | - | -
V_DRG_CITRt2r: transformed Gibbs energy of reaction for CITRt2r | ∆rG' for R_CITRt2r <=> ∆rG' forward coupling for R_CITRt2r | cytoplasm | - | - | -
V_DRG_CMPt6: transformed Gibbs energy of reaction for CMPt6 | ∆rG' for R_CMPt6 <=> ∆rG' forward coupling for R_CMPt6 | cytoplasm | - | - | -
V_DRG_CSNt2: transformed Gibbs energy of reaction for CSNt2 | ∆rG' for R_CSNt2 <=> ∆rG' forward coupling for R_CSNt2 | cytoplasm | - | - | -
V_DRG_CYSt2r: transformed Gibbs energy of reaction for CYSt2r | ∆rG' for R_CYSt2r <=> ∆rG' forward coupling for R_CYSt2r | cytoplasm | - | - | -
V_DRG_CYTDt2: transformed Gibbs energy of reaction for CYTDt2 | ∆rG' for R_CYTDt2 <=> ∆rG' forward coupling for R_CYTDt2 | cytoplasm | - | - | -
V_DRG_DADNt4: transformed Gibbs energy of reaction for DADNt4 | ∆rG' for R_DADNt4 <=> ∆rG' forward coupling for R_DADNt4 | cytoplasm | - | - | -
V_DRG_DCYTt: transformed Gibbs energy of reaction for DCYTt | ∆rG' for R_DCYTt <=> ∆rG' forward coupling for R_DCYTt | cytoplasm | - | - | -
V_DRG_DGSNt: transformed Gibbs energy of reaction for DGSNt | ∆rG' for R_DGSNt <=> ∆rG' forward coupling for R_DGSNt | cytoplasm | - | - | -
V_DRG_DHAD1m: transformed Gibbs energy of reaction for DHAD1m | ∆rG' for R_DHAD1m <=> ∆rG' forward coupling for R_DHAD1m | cytoplasm | - | - | -
V_DRG_DHAD2m: transformed Gibbs energy of reaction for DHAD2m | ∆rG' for R_DHAD2m <=> ∆rG' forward coupling for R_DHAD2m | cytoplasm | - | - | -
V_DRG_DHQTi: transformed Gibbs energy of reaction for DHQTi | ∆rG' for R_DHQTi <=> ∆rG' forward coupling for R_DHQTi | cytoplasm | - | - | -
V_DRG_DURIt: transformed Gibbs energy of reaction for DURIt | ∆rG' for R_DURIt <=> ∆rG' forward coupling for R_DURIt | cytoplasm | - | - | -
V_DRG_D_LACt2: transformed Gibbs energy of reaction for D_LACt2 | ∆rG' for R_D_LACt2 <=> ∆rG' forward coupling for R_D_LACt2 | cytoplasm | - | - | -
V_DRG_FE2t: transformed Gibbs energy of reaction for FE2t | ∆rG' for R_FE2t <=> ∆rG' forward coupling for R_FE2t | cytoplasm | - | - | -
V_DRG_GALt2: transformed Gibbs energy of reaction for GALt2 | ∆rG' for R_GALt2 <=> ∆rG' forward coupling for R_GALt2 | cytoplasm | - | - | -
V_DRG_GLNt2r: transformed Gibbs energy of reaction for GLNt2r | ∆rG' for R_GLNt2r <=> ∆rG' forward coupling for R_GLNt2r | cytoplasm | - | - | -
V_DRG_GLUt2r: transformed Gibbs energy of reaction for GLUt2r | ∆rG' for R_GLUt2r <=> ∆rG' forward coupling for R_GLUt2r | cytoplasm | - | - | -
V_DRG_GLUt7: transformed Gibbs energy of reaction for GLUt7 | ∆rG' for R_GLUt7 <=> ∆rG' forward coupling for R_GLUt7 | cytoplasm | - | - | -
V_DRG_GLYOXm: transformed Gibbs energy of reaction for GLYOXm | ∆rG' for R_GLYOXm <=> ∆rG' forward coupling for R_GLYOXm | cytoplasm | - | - | -
V_DRG_GMPt6: transformed Gibbs energy of reaction for GMPt6 | ∆rG' for R_GMPt6 <=> ∆rG' forward coupling for R_GMPt6 | cytoplasm | - | - | -
V_DRG_GSNt: transformed Gibbs energy of reaction for GSNt | ∆rG' for R_GSNt <=> ∆rG' forward coupling for R_GSNt | cytoplasm | - | - | -
V_DRG_GTHOXti: transformed Gibbs energy of reaction for GTHOXti | ∆rG' for R_GTHOXti <=> ∆rG' forward coupling for R_GTHOXti | cytoplasm | - | - | -
V_DRG_GTHRDt2: transformed Gibbs energy of reaction for GTHRDt2 | ∆rG' for R_GTHRDt2 <=> ∆rG' forward coupling for R_GTHRDt2 | cytoplasm | - | - | -
V_DRG_GUAt2r: transformed Gibbs energy of reaction for GUAt2r | ∆rG' for R_GUAt2r <=> ∆rG' forward coupling for R_GUAt2r | cytoplasm | - | - | -
V_DRG_HISTP: transformed Gibbs energy of reaction for HISTP | ∆rG' for R_HISTP <=> ∆rG' forward coupling for R_HISTP | cytoplasm | - | - | -
V_DRG_HISt2r: transformed Gibbs energy of reaction for HISt2r | ∆rG' for R_HISt2r <=> ∆rG' forward coupling for R_HISt2r | cytoplasm | - | - | -
V_DRG_Ht: transformed Gibbs energy of reaction for Ht | ∆rG' for R_Ht <=> ∆rG' forward coupling for R_Ht | cytoplasm | - | - | -
V_DRG_Htm: transformed Gibbs energy of reaction for Htm | ∆rG' for R_Htm <=> ∆rG' forward coupling for R_Htm | cytoplasm | - | - | -
V_DRG_IAMACt: transformed Gibbs energy of reaction for IAMACt | ∆rG' for R_IAMACt <=> ∆rG' forward coupling for R_IAMACt | cytoplasm | - | - | -
V_DRG_ILEt2r: transformed Gibbs energy of reaction for ILEt2r | ∆rG' for R_ILEt2r <=> ∆rG' forward coupling for R_ILEt2r | cytoplasm | - | - | -
V_DRG_INSTt2: transformed Gibbs energy of reaction for INSTt2 | ∆rG' for R_INSTt2 <=> ∆rG' forward coupling for R_INSTt2 | cytoplasm | - | - | -
V_DRG_INSt: transformed Gibbs energy of reaction for INSt | ∆rG' for R_INSt <=> ∆rG' forward coupling for R_INSt | cytoplasm | - | - | -
V_DRG_LCYSTintv: transformed Gibbs energy of reaction for LCYSTintv | ∆rG' for R_LCYSTintv <=> ∆rG' forward coupling for R_LCYSTintv | cytoplasm | - | - | -
V_DRG_LEUt2r: transformed Gibbs energy of reaction for LEUt2r | ∆rG' for R_LEUt2r <=> ∆rG' forward coupling for R_LEUt2r | cytoplasm | - | - | -
V_DRG_LPAMt: transformed Gibbs energy of reaction for LPAMt | ∆rG' for R_LPAMt <=> ∆rG' forward coupling for R_LPAMt | cytoplasm | - | - | -
V_DRG_LYSt2r: transformed Gibbs energy of reaction for LYSt2r | ∆rG' for R_LYSt2r <=> ∆rG' forward coupling for R_LYSt2r | cytoplasm | - | - | -
V_DRG_L_LACt2r: transformed Gibbs energy of reaction for L_LACt2r | ∆rG' for R_L_LACt2r <=> ∆rG' forward coupling for R_L_LACt2r | cytoplasm | - | - | -
V_DRG_MALTt2: transformed Gibbs energy of reaction for MALTt2 | ∆rG' for R_MALTt2 <=> ∆rG' forward coupling for R_MALTt2 | cytoplasm | - | - | -
V_DRG_MAN1Pt6: transformed Gibbs energy of reaction for MAN1Pt6 | ∆rG' for R_MAN1Pt6 <=> ∆rG' forward coupling for R_MAN1Pt6 | cytoplasm | - | - | -
V_DRG_MANt2: transformed Gibbs energy of reaction for MANt2 | ∆rG' for R_MANt2 <=> ∆rG' forward coupling for R_MANt2 | cytoplasm | - | - | -
V_DRG_MEOHt2: transformed Gibbs energy of reaction for MEOHt2 | ∆rG' for R_MEOHt2 <=> ∆rG' forward coupling for R_MEOHt2 | cytoplasm | - | - | -
V_DRG_METt2r: transformed Gibbs energy of reaction for METt2r | ∆rG' for R_METt2r <=> ∆rG' forward coupling for R_METt2r | cytoplasm | - | - | -
V_DRG_METtm: transformed Gibbs energy of reaction for METtm | ∆rG' for R_METtm <=> ∆rG' forward coupling for R_METtm | cytoplasm | - | - | -
V_DRG_MMETt2: transformed Gibbs energy of reaction for MMETt2 | ∆rG' for R_MMETt2 <=> ∆rG' forward coupling for R_MMETt2 | cytoplasm | - | - | -
V_DRG_NMNP: transformed Gibbs energy of reaction for NMNP | ∆rG' for R_NMNP <=> ∆rG' forward coupling for R_NMNP | cytoplasm | - | - | -
V_DRG_PALAt2: transformed Gibbs energy of reaction for PALAt2 | ∆rG' for R_PALAt2 <=> ∆rG' forward coupling for R_PALAt2 | cytoplasm | - | - | -
V_DRG_PDE2: transformed Gibbs energy of reaction for PDE2 | ∆rG' for R_PDE2 <=> ∆rG' forward coupling for R_PDE2 | cytoplasm | - | - | -
V_DRG_PDE3: transformed Gibbs energy of reaction for PDE3 | ∆rG' for R_PDE3 <=> ∆rG' forward coupling for R_PDE3 | cytoplasm | - | - | -
V_DRG_PDE5: transformed Gibbs energy of reaction for PDE5 | ∆rG' for R_PDE5 <=> ∆rG' forward coupling for R_PDE5 | cytoplasm | - | - | -
V_DRG_PEPt6: transformed Gibbs energy of reaction for PEPt6 | ∆rG' for R_PEPt6 <=> ∆rG' forward coupling for R_PEPt6 | cytoplasm | - | - | -
V_DRG_PHEt2r: transformed Gibbs energy of reaction for PHEt2r | ∆rG' for R_PHEt2r <=> ∆rG' forward coupling for R_PHEt2r | cytoplasm | - | - | -
V_DRG_PNTOt2: transformed Gibbs energy of reaction for PNTOt2 | ∆rG' for R_PNTOt2 <=> ∆rG' forward coupling for R_PNTOt2 | cytoplasm | - | - | -
V_DRG_PPI2t2: transformed Gibbs energy of reaction for PPI2t2 | ∆rG' for R_PPI2t2 <=> ∆rG' forward coupling for R_PPI2t2 | cytoplasm | - | - | -
V_DRG_PROt2r: transformed Gibbs energy of reaction for PROt2r | ∆rG' for R_PROt2r <=> ∆rG' forward coupling for R_PROt2r | cytoplasm | - | - | -
V_DRG_PSER_Lt6: transformed Gibbs energy of reaction for PSER_Lt6 | ∆rG' for R_PSER_Lt6 <=> ∆rG' forward coupling for R_PSER_Lt6 | cytoplasm | - | - | -
V_DRG_RIBt: transformed Gibbs energy of reaction for RIBt | ∆rG' for R_RIBt <=> ∆rG' forward coupling for R_RIBt | cytoplasm | - | - | -
V_DRG_SERD_D: transformed Gibbs energy of reaction for SERD_D | ∆rG' for R_SERD_D <=> ∆rG' forward coupling for R_SERD_D | cytoplasm | - | - | -
V_DRG_SERt2r: transformed Gibbs energy of reaction for SERt2r | ∆rG' for R_SERt2r <=> ∆rG' forward coupling for R_SERt2r | cytoplasm | - | - | -
V_DRG_SPODM: transformed Gibbs energy of reaction for SPODM | ∆rG' for R_SPODM <=> ∆rG' forward coupling for R_SPODM | cytoplasm | - | - | -
V_DRG_SPODMm: transformed Gibbs energy of reaction for SPODMm | ∆rG' for R_SPODMm <=> ∆rG' forward coupling for R_SPODMm | cytoplasm | - | - | -
V_DRG_SUCRe: transformed Gibbs energy of reaction for SUCRe | ∆rG' for R_SUCRe <=> ∆rG' forward coupling for R_SUCRe | cytoplasm | - | - | -
V_DRG_THMP: transformed Gibbs energy of reaction for THMP | ∆rG' for R_THMP <=> ∆rG' forward coupling for R_THMP | cytoplasm | - | - | -
V_DRG_THMPe: transformed Gibbs energy of reaction for THMPe | ∆rG' for R_THMPe <=> ∆rG' forward coupling for R_THMPe | cytoplasm | - | - | -
V_DRG_THRt2r: transformed Gibbs energy of reaction for THRt2r | ∆rG' for R_THRt2r <=> ∆rG' forward coupling for R_THRt2r | cytoplasm | - | - | -
V_DRG_TRPt2r: transformed Gibbs energy of reaction for TRPt2r | ∆rG' for R_TRPt2r <=> ∆rG' forward coupling for R_TRPt2r | cytoplasm | - | - | -
V_DRG_TYRt2r: transformed Gibbs energy of reaction for TYRt2r | ∆rG' for R_TYRt2r <=> ∆rG' forward coupling for R_TYRt2r | cytoplasm | - | - | -
V_DRG_URAt2: transformed Gibbs energy of reaction for URAt2 | ∆rG' for R_URAt2 <=> ∆rG' forward coupling for R_URAt2 | cytoplasm | - | - | -
V_DRG_UREA2t2: transformed Gibbs energy of reaction for UREA2t2 | ∆rG' for R_UREA2t2 <=> ∆rG' forward coupling for R_UREA2t2 | cytoplasm | - | - | -
V_DRG_URIt2: transformed Gibbs energy of reaction for URIt2 | ∆rG' for R_URIt2 <=> ∆rG' forward coupling for R_URIt2 | cytoplasm | - | - | -
V_DRG_VALt2r: transformed Gibbs energy of reaction for VALt2r | ∆rG' for R_VALt2r <=> ∆rG' forward coupling for R_VALt2r | cytoplasm | - | - | -
V_DRG_XTSNtr: transformed Gibbs energy of reaction for XTSNtr | ∆rG' for R_XTSNtr <=> ∆rG' forward coupling for R_XTSNtr | cytoplasm | - | - | -
V_DRG_r_1253: transformed Gibbs energy of reaction for r_1253 | ∆rG' for R_r_1253 <=> ∆rG' forward coupling for R_r_1253 | cytoplasm | - | - | -
V_DRG_r_4042: transformed Gibbs energy of reaction for r_4042 | ∆rG' for R_r_4042 <=> ∆rG' forward coupling for R_r_4042 | cytoplasm | - | - | -
V_DRG_r_4223: transformed Gibbs energy of reaction for r_4223 | ∆rG' for R_r_4223 <=> ∆rG' forward coupling for R_r_4223 | cytoplasm | - | - | -
V_DRG_r_4358: transformed Gibbs energy of reaction for r_4358 | ∆rG' for R_r_4358 <=> ∆rG' forward coupling for R_r_4358 | cytoplasm | - | - | -
V_DRG_r_4361: transformed Gibbs energy of reaction for r_4361 | ∆rG' for R_r_4361 <=> ∆rG' forward coupling for R_r_4361 | cytoplasm | - | - | -
V_DRG_r_4364: transformed Gibbs energy of reaction for r_4364 | ∆rG' for R_r_4364 <=> ∆rG' forward coupling for R_r_4364 | cytoplasm | - | - | -
V_DRG_r_4365: transformed Gibbs energy of reaction for r_4365 | ∆rG' for R_r_4365 <=> ∆rG' forward coupling for R_r_4365 | cytoplasm | - | - | -
V_DRG_r_4371: transformed Gibbs energy of reaction for r_4371 | ∆rG' for R_r_4371 <=> ∆rG' forward coupling for R_r_4371 | cytoplasm | - | - | -
V_DRG_r_4373: transformed Gibbs energy of reaction for r_4373 | ∆rG' for R_r_4373 <=> ∆rG' forward coupling for R_r_4373 | cytoplasm | - | - | -
V_DRG_r_4385: transformed Gibbs energy of reaction for r_4385 | ∆rG' for R_r_4385 <=> ∆rG' forward coupling for R_r_4385 | cytoplasm | - | - | -
V_DRG_r_4389: transformed Gibbs energy of reaction for r_4389 | ∆rG' for R_r_4389 <=> ∆rG' forward coupling for R_r_4389 | cytoplasm | - | - | -
V_DRG_r_4398: transformed Gibbs energy of reaction for r_4398 | ∆rG' for R_r_4398 <=> ∆rG' forward coupling for R_r_4398 | cytoplasm | - | - | -
V_DRG_r_4419: transformed Gibbs energy of reaction for r_4419 | ∆rG' for R_r_4419 <=> ∆rG' forward coupling for R_r_4419 | cytoplasm | - | - | -
V_DRG_r_4424: transformed Gibbs energy of reaction for r_4424 | ∆rG' for R_r_4424 <=> ∆rG' forward coupling for R_r_4424 | cytoplasm | - | - | -
V_DRG_r_4429: transformed Gibbs energy of reaction for r_4429 | ∆rG' for R_r_4429 <=> ∆rG' forward coupling for R_r_4429 | cytoplasm | - | - | -
V_DRG_r_4457: transformed Gibbs energy of reaction for r_4457 | ∆rG' for R_r_4457 <=> ∆rG' forward coupling for R_r_4457 | cytoplasm | - | - | -
V_DRG_r_4465: transformed Gibbs energy of reaction for r_4465 | ∆rG' for R_r_4465 <=> ∆rG' forward coupling for R_r_4465 | cytoplasm | - | - | -
V_DRG_r_4471: transformed Gibbs energy of reaction for r_4471 | ∆rG' for R_r_4471 <=> ∆rG' forward coupling for R_r_4471 | cytoplasm | - | - | -
V_DRG_r_4480: transformed Gibbs energy of reaction for r_4480 | ∆rG' for R_r_4480 <=> ∆rG' forward coupling for R_r_4480 | cytoplasm | - | - | -
V_DRG_r_4764: transformed Gibbs energy of reaction for r_4764 | ∆rG' for R_r_4764 <=> ∆rG' forward coupling for R_r_4764 | cytoplasm | - | - | -
V_DRG_r_4769: transformed Gibbs energy of reaction for r_4769 | ∆rG' for R_r_4769 <=> ∆rG' forward coupling for R_r_4769 | cytoplasm | - | - | -
V_DRG_tx_tchola_e2c: transformed Gibbs energy of reaction for tx_tchola_e2c | ∆rG' for R_tx_tchola_e2c <=> ∆rG' forward coupling for R_tx_tchola_e2c | cytoplasm | - | - | -
V_DRG_GLCter: transformed Gibbs energy of reaction for GLCter | ∆rG' for R_GLCter <=> ∆rG' forward coupling for R_GLCter | cytoplasm | - | - | -
V_DRG_MANter: transformed Gibbs energy of reaction for MANter | ∆rG' for R_MANter <=> ∆rG' forward coupling for R_MANter | cytoplasm | - | - | -
V_DRG_GDPter: transformed Gibbs energy of reaction for GDPter | ∆rG' for R_GDPter <=> ∆rG' forward coupling for R_GDPter | cytoplasm | - | - | -
V_FU_23CAPPD: forward use variable for 23CAPPD | 1000 flux forward coupling for R_23CAPPD => 1000 ∆rG' forward coupling for R_23CAPPD | cytoplasm | - | - | -
V_DRG_23CAPPD: transformed Gibbs energy of reaction for 23CAPPD | ∆rG' for R_23CAPPD <=> ∆rG' forward coupling for R_23CAPPD | cytoplasm | - | - | -
V_RU_2DHPtm: reverse use variable for 2DHPtm | 1000 flux reverse coupling for R_2DHPtm => 1000 ∆rG' reverse coupling for R_2DHPtm + simultaneous use for R_2DHPtm | cytoplasm | - | - | -